One subsystem of phaeogem Ectocarpus sp6 SP, a genome-scale metabolic model of Ectocarpus: 7 reactions and 32 genes.

1. 2-Phospho-D-glycerate hydro-lyase
   2-phospho-D-glycerate ⇌ phosphoenolpyruvate + H2O  (cytosol)
   Genes: (Ecto_sp6_S_contig3_9117_1) or (Ecto_sp6_S_contig157_4334_1 and Ecto_sp6_S_contig237_7324_1) or (Ecto_sp6_S_contig13_2699_1)

2. phosphoenolpyruvate carboxylase
   phosphoenolpyruvate + hydrogencarbonate → phosphate + oxaloacetate  (cytosol)
   Genes: (Ecto_sp6_S_contig27_8229_1) or (Ecto_sp6_S_contig64_15309_1)

3. (S)-malate:NAD+ oxidoreductase
   (S)-malate + NAD+ ⇌ oxaloacetate + NADH + H+  (cytosol)
   Genes: (Ecto_sp6_S_contig19_5489_1) or (Ecto_sp6_S_contig41_12001_1) or (Ecto_sp6_S_contig25_7593_1) or (Ecto_sp6_S_contig156_4311_1) or (Ecto_sp6_S_contig19_5488_1)

4. 5,10-Methylenetetrahydrofolate:glycine hydroxymethyltransferase
   L-serine + a tetrahydrofolate ⇌ glycine + a 5,10-methylenetetrahydrofolate + H2O  (cytosol)
   Genes: (Ecto_sp6_S_contig51_13562_1) or (Ecto_sp6_S_contig115_1691_1) or (Ecto_sp6_S_contig31_9478_1) or (Ecto_sp6_S_contig144_3795_1) or (Ecto_sp6_S_contig51_13562_1 and Ecto_sp6_S_contig115_1691_1)

5. hydroxypyruvate reductase
   D-glycerate + NAD(P)+ ⇌ hydroxypyruvate + NAD(P)H + H+  (cytosol)
   Genes: (Ecto_sp6_S_contig14_3563_1 and Ecto_sp6_S_contig14_3564_1) or (Ecto_sp6_S_contig14_3563_1) or (Ecto_sp6_S_contig14_3564_1) or (Ecto_sp6_S_contig151_4214_1) or (Ecto_sp6_S_contig32_9799_1)

6. 2-Phospho-D-glycerate 2,3-phosphomutase
   2-phospho-D-glycerate ⇌ 3-phospho-D-glycerate  (cytosol)
   Genes: (Ecto_sp6_S_contig115_1694_1) or (Ecto_sp6_S_contig14_3541_1) or (Ecto_sp6_S_contig48_12942_1) or (Ecto_sp6_S_contig14_3650_1 and Ecto_sp6_S_contig14_3649_1 and Ecto_sp6_S_contig14_3648_1) or (Ecto_sp6_S_contig41_11931_1) or (Ecto_sp6_S_contig123_2365_1) or (Ecto_sp6_S_contig14_3649_1 and Ecto_sp6_S_contig14_3648_1) or (Ecto_sp6_S_contig123_2366_1) or (Ecto_sp6_S_contig14_3650_1) or (Ecto_sp6_S_contig14_3649_1) or (Ecto_sp6_S_contig14_3648_1) or (Ecto_sp6_S_contig123_2365_1 and Ecto_sp6_S_contig123_2366_1) or (Ecto_sp6_S_contig40_11815_1) or (Ecto_sp6_S_contig37_10741_1) or (Ecto_sp6_S_contig51_13561_1) or (Ecto_sp6_S_contig14_3540_1)

7. formaldehyde thf binding
   formaldehyde + a tetrahydrofolate → a 5,10-methylenetetrahydrofolate + H2O  (cytosol)

Subsystem: formaldehyde assimilation I (serine pathway)